The Consensus Genome-Scale Metabolic Model of Yeast (SchubertP/DeleteriousGenes): Cysteine and methionine metabolism
Organism: Saccharomyces cerevisiae S288C
30 reactions and 30 genes.

reaction | equation | compartment | EC | gene rule | PMID
CYSS_m: O3-acetyl-L-serine:hydrogen-sulfide 2-amino-2-carboxyethyltransferase; O3-acetyl-L-serine acetate-lyase (adding hydrogen sulfide) | O-acetyl-L-serine + hydrogen sulfide <=> acetate + L-cysteine + H+ | mitochondrion | 2.5.1.47 | MCY1 [YGR012W] | -
MTAP: 5'-methylthioadenosine phosphorylase | 5'-S-methyl-5'-thioadenosine + phosphate => adenine + S-methyl-5-thio-alpha-D-ribose 1-phosphate | cytoplasm | 2.4.2.28 | MEU1 [YLR017W] | 14506228
MTRI: 5-methylthioribose-1-phosphate isomerase | S-methyl-5-thio-alpha-D-ribose 1-phosphate <=> S-methyl-5-thio-D-ribulose 1-phosphate | cytoplasm | 5.3.1.23 | MRI1 [YPR118W] | 14506228
MDRPD: 5-methylthio-5-deoxy-D-ribulose 1-phosphate dehydratase | S-methyl-5-thio-D-ribulose 1-phosphate => 5-(methylsulfanyl)-2,3-dioxopentyl phosphate + H2O | cytoplasm | 4.2.1.109 | MDE1 [YJR024C] | 14506228
r_0013: 2,3-diketo-5-methylthio-1-phosphopentane degradation reaction | 5-(methylsulfanyl)-2,3-dioxopentyl phosphate + 3 H2O => 4-methylthio-2-oxobutanoate + formate + 2 H+ + phosphate | cytoplasm | 1.13.11.54, 3.1.3.77 | UTR4 [YEL038W] and ADI1 [YMR009W] | 14506228
r_0026: 2-keto-4-methylthiobutyrate transamination | 4-methylthio-2-oxobutanoate + L-glutamate => 2-oxoglutarate + L-methionine | cytoplasm | - | ARO8 [YGL202W] or ARO9 [YHR137W] or BAT1 [YHR208W] or BAT2 [YJR148W] | 14506228
RE2034C: 2-aminobutanoate:2-oxoglutarate aminotransferase | 2-oxobutanoate + L-glutamate <=> 2-oxoglutarate + 2-aminobutanoate | cytoplasm | 2.6.1.42 | - | -
METAT: methionine adenosyltransferase | ATP + H2O + L-methionine => diphosphate + phosphate + S-adenosyl-L-methionine | cytoplasm | 2.5.1.6 | SAM2 [YDR502C] or SAM1 [YLR180W] | 194884
DIPS: diphthine synthase | 2-(3-amino-3-carboxypropyl)-L-histidine + S-adenosyl-L-methionine => 2-[3-carboxy-3-(methylammonio)propyl]-L-histidine + H+ + S-adenosyl-L-homocysteine | cytoplasm | 2.1.1.314 | DPH5 [YLR172C] | 1508200
AHCi: adenosylhomocysteinase | H2O + S-adenosyl-L-homocysteine => adenosine + L-homocysteine | cytoplasm | 3.3.1.1 | SAH1 [YER043C] | 15556636
HCYSMT: homocysteine S-methyltransferase | L-homocysteine + S-adenosyl-L-methionine => H+ + L-methionine + S-adenosyl-L-homocysteine | cytoplasm | 2.1.1.10 | MHT1 [YLL062C] or SAM4 [YPL273W] | 11013242
RE2640C: N-Acyl-Aliphatic-L-Amino Acid Amidohydrolase | H2O + N(alpha)-acetyl-L-methionine <=> acetate + L-methionine | cytoplasm | 3.5.1.14 | - | -
r_4186: L-methionine:thioredoxin-disulfide S-oxidoreductase | H2O + L-methionine + TRX1 disulphide <=> L-methionine (S)-S-oxide + TRX1 | cytoplasm | 1.8.4.11 | MXR1 [YER042W] | -
METSOXR1: L-methionine:oxidized-thioredoxin S-oxidoreductase | L-Methionine S-oxide + TRX1 => H2O + L-methionine + TRX1 disulphide | cytoplasm | 1.8.4.14 | YKL069W | -
METS: methionine synthase | 5-methyltetrahydrofolate + L-homocysteine => H+ + L-methionine + THF | cytoplasm | 2.1.1.14 | MET6 [YER091C] | 16083849
MHPGLUT: 5-methyltetrahydropteroyltriglutamate-homocysteine S-methyltransferase | 5-methyltetrahydropteroyltri-L-glutamic acid + L-homocysteine => L-methionine + tetrahydropteroyltri-L-glutamic acid | cytoplasm | 2.1.1.14 | MET6 [YER091C] | 3542720
SHSL2: O4-succinyl-L-homoserine:hydrogen sulfide S-(3-amino-3-carboxypropyl)transferase; O-succinyl-L-homoserine succinate-lyase (adding hydrogen sulfide) | hydrogen sulfide + O-succinyl-L-homoserine <=> L-homocysteine + succinate + H+ | cytoplasm | 2.5.1.-, 2.5.1.48 | STR2 [YJR130C] or HSU1 [YLL058W] or YML082W | -
SHSL4r: O-Succinyl-L-homoserine succinate-lyase (deaminating; 2-oxobutanoate-forming) | H2O + O-succinyl-L-homoserine => 2-oxobutanoate + ammonium + H+ + succinate | cytoplasm | 2.5.1.48 | HSU1 [YLL058W] or YML082W | -
r_4374: 3-Sulfino-L-alanine 4-carboxy-lyase | 3-sulfino-L-alanine + H2O => L-alanine + sulphite | cytoplasm | 3.13.1.- | - | -
r_4380: Amino-Acid N-Acetyltransferase | CoA + H+ + N-acetyl-L-cysteine => acetyl-CoA + L-cysteine | cytoplasm | - | - | -
HSERTA: homoserine O-trans-acetylase | acetyl-CoA + L-homoserine => CoA + O-acetyl-L-homoserine | cytoplasm | 2.3.1.31 | MET2 [YNL277W] | 16232856
AHSERL: O-acetylhomoserine (thiol)-lyase | methanethiol + O-acetyl-L-homoserine => acetate + H+ + L-methionine | cytoplasm | 2.5.1.47, 2.5.1.49 | MET17 [YLR303W] | 15042590
AHSERL2: O-acetylhomoserine (thiol)-lyase | O-acetyl-L-homoserine + hydrogen sulfide => acetate + L-homocysteine + H+ | cytoplasm | 2.5.1.47, 2.5.1.49 | MET17 [YLR303W] | 15042590
METB1: cystathionine gamma-synthase | L-cysteine + O-acetyl-L-homoserine => acetate + H+ + L-cystathionine | cytoplasm | 2.5.1.48 | STR2 [YJR130C] | 10821189
CYSTGL: cystathionine g-lyase | H2O + L-cystathionine => 2-oxobutanoate + ammonium + L-cysteine | cytoplasm | 4.4.1.1 | CYS3 [YAL012W] | 1577698
SHSL1: O-succinylhomoserine lyase (L-cysteine) | L-cysteine + O-succinyl-L-homoserine => H+ + L-cystathionine + succinate | cytoplasm | 4.4.1.1 | CYS3 [YAL012W] or HSU1 [YLL058W] or YML082W | 8511969
CYSTL: cystathionine b-lyase | H2O + L-cystathionine => ammonium + L-homocysteine + pyruvate | cytoplasm | 4.4.1.8 | IRC7 [YFR055W] or STR3 [YGL184C] | 10922376
SERAT: serine O-acetyltransferase | acetyl-CoA + L-serine => CoA + O-acetyl-L-serine | cytoplasm | 2.3.1.30 | NAT1 [YDL040C] and ARD1 [YHR013C] and NAT5 [YOR253W] | 8335636
CYSS: cysteine synthase | O-acetyl-L-serine + hydrogen sulfide => acetate + L-cysteine + H+ | cytoplasm | 2.5.1.47, 2.5.1.49 | MET17 [YLR303W] | 21623372, 7765825 Closed in the default model.
r_4411: L-cysteate bisulfite-lyase (deaminating) | H2O + L-cysteate => ammonium + H+ + pyruvate + sulphite | cytoplasm | 4.4.1.25 | - | -